Gut microbiome atlas model msp_0681: Lysine biosynthesis
Organism: Prevotella sp. CAG:617 (metagenomic species pangenome msp_0681)
14 reactions.
The model file names no subsystems; reactions are grouped by the subsystem or pathway that their identifiers have in BiGG, VMH, KEGG or MetaCyc, so a group may be only a fragment of its pathway.

1. N6-Acetyl-LL-2,6-diaminoheptanedioate amidohydrolase, EC 3.5.1.47
   H2O + N-acetyl-LL-2,6-diaminopimelate -> Acetate + LL-2,6-Diaminopimelate  (cytosol)

2. N-Succinyl-LL-2,6-diaminoheptanedioate amidohydrolase, EC 3.5.1.18
   H2O + N-Succinyl-L-2,6-diaminopimelate <-> Succinate + LL-2,6-Diaminopimelate  (cytosol)

3. LL-2,6-Diaminoheptanedioate 2-epimerase, EC 5.1.1.7
   LL-2,6-Diaminopimelate <-> meso-2,6-Diaminopimelate  (cytosol)

4. meso-2,6-Diaminoheptanedioate carboxy-lyase, EC 4.1.1.20
   H+ + meso-2,6-Diaminopimelate -> CO2 + L-Lysine  (cytosol)

5. N6-(L-1,3-Dicarboxypropyl)-L-lysine:NAD+ oxidoreductase, EC 1.5.1.7
   NADH + 2-Oxoglutarate + L-Lysine + H+ -> H2O + NAD + Saccharopine  (cytosol)

6. meso-2,6-diaminoheptanedioate:NADP+ oxidoreductase (deaminating), EC 1.4.1.16
   H2O + NADP + meso-2,6-Diaminopimelate <-> NADPH + NH3 + H+ + L-2-Amino-6-oxopimelate  (cytosol)

7. UDP-N-acetylmuramoyl-L-alanyl-D-glutamate:meso-2,6-, EC 6.3.2.13
   ATP + meso-2,6-Diaminopimelate + UDP-N-acetylmuramoyl-L-alanyl-D-glutamate -> ADP + Phosphate + H+ + UDP-N-acetylmuramoyl-L-alanyl-D-gamma-glutamyl-meso-2-6-diaminopimelate  (cytosol)

8. UDP-N-acetylmuramoyl-L-alanyl-D-glutamyl-meso-2,6-, EC 6.3.2.10, 6.3.2.15
   ATP + Ala-Ala + UDP-N-acetylmuramoyl-L-alanyl-D-gamma-glutamyl-meso-2-6-diaminopimelate -> ADP + Phosphate + H+ + UDP-N-acetylmuramoyl-L-alanyl-D-glutamyl-6-carboxy-L-lysyl-D-alanyl- D-alanine  (cytosol)

9. LL-2,6-diaminoheptanedioate:2-oxoglutarate aminotransferase, EC 2.6.1.83
   2-Oxoglutarate + LL-2,6-Diaminopimelate -> H2O + L-Glutamate + H+ + tetrahydrodipicolinate  (cytosol)

10. Acetyl-L,L-diaminopimelate aminotransferase, EC 2.6.1.-
   2-Oxoglutarate + N-acetyl-LL-2,6-diaminopimelate <-> L-Glutamate + L-2-Acetamido-6-oxopimelate  (cytosol)

11. N-Succinyl-L-2,6-diaminoheptanedioate:2-ocoglytarate, EC 2.6.1.17
   2-Oxoglutarate + N-Succinyl-L-2,6-diaminopimelate <-> L-Glutamate + N-Succinyl-L-2-amino-6-oxopimelate  (cytosol)

12. Acetyl-CoA:L-2,3,4,5-tetrahydrodipicolinate N2-acetyltransferase, EC 2.3.1.89
   H2O + Acetyl-CoA + tetrahydrodipicolinate <-> CoA + L-2-Acetamido-6-oxopimelate  (cytosol)

13. 2,3,4,5-Tetrahydrodipicolinate:NAD+ oxidoreductase, EC 1.3.1.26
   NAD + tetrahydrodipicolinate <-> NADH + H+ + Dihydrodipicolinate  (cytosol)

14. 2,3,4,5-Tetrahydrodipicolinate:NADP+ oxidoreductase, EC 1.3.1.26
   NADP + tetrahydrodipicolinate <-> NADPH + H+ + Dihydrodipicolinate  (cytosol)